NT5001 (franciscozorrilla/melanie_screen_GEMs): Arginine and proline metabolism
Organism: an organism or community that the file does not name
34 reactions and 19 genes.
The model file names no subsystems; reactions are grouped by the subsystem or pathway that their identifiers have in BiGG, VMH, KEGG or MetaCyc, so a group may be only a fragment of its pathway.

1. Acetylornithine deacetylase, EC 3.5.1.16
   N2-Acetyl-L-ornithine + H2O => Acetate + Ornithine  (cytosol)
   Genes: NZ_AP025240_1_1611

2. Ornithine carbamoyltransferase, EC 2.1.3.3
   Carbamoyl phosphate + Ornithine <=> L-Citrulline + H+ + Phosphate  (cytosol)
   Genes: NZ_AP025240_1_753

3. Argininosuccinate synthase, EC 6.3.4.5
   L-Aspartate + ATP + L-Citrulline => AMP + N(omega)-(L-Arginino)succinate + H+ + Diphosphate  (cytosol)
   Genes: NZ_AP025240_1_797

4. Argininosuccinate lyase, EC 4.3.2.1
   N(omega)-(L-Arginino)succinate <=> L-Arginine + Fumarate  (cytosol)
   Genes: NZ_AP025240_1_975

5. Arginine decarboxylase, EC 4.1.1.19
   L-Arginine + H+ => Agmatine + CO2  (cytosol)
   Genes: NZ_AP025240_1_1461

6. Ornithine transaminase, EC 2.6.1.13
   2-Oxoglutarate + Ornithine => L-Glutamate + L-Glutamate 5-semialdehyde  (cytosol)
   Genes: NZ_AP025240_1_795

7. L-glutamate 5-semialdehyde dehydratase (spontaneous)
   L-Glutamate 5-semialdehyde => 1-Pyrroline-5-carboxylate + H+ + H2O  (cytosol)
   Genes: none (spontaneous)

8. 1-pyrroline-5-carboxylate dehydrogenase, EC 1.5.1.12
   1-Pyrroline-5-carboxylate + 2 H2O + NAD+ => L-Glutamate + H+ + NADH  (cytosol)
   Genes: NZ_AP025240_1_3588

9. N-acetylglutamate synthase, EC 2.3.1.1
   Acetyl-CoA + L-Glutamate => N-Acetyl-L-glutamate + CoA + H+  (cytosol)

10. Acetylglutamate kinase, EC 2.7.2.8
   N-Acetyl-L-glutamate + ATP => N-Acetyl-L-glutamyl 5-phosphate + ADP  (cytosol)
   Genes: NZ_AP025240_1_1462

11. N-acetyl-g-glutamyl-phosphate reductase, EC 1.2.1.38
   N-Acetyl-L-glutamate 5-semialdehyde + NADP+ + Phosphate <=> N-Acetyl-L-glutamyl 5-phosphate + H+ + NADPH  (cytosol)
   Genes: NZ_AP025240_1_796

12. Acetylornithine transaminase, EC 2.6.1.11
   N2-Acetyl-L-ornithine + 2-Oxoglutarate <=> N-Acetyl-L-glutamate 5-semialdehyde + L-Glutamate  (cytosol)
   Genes: NZ_AP025240_1_795

13. N-acetylornithine deacetylase
   N-Acetyl-L-glutamate 5-semialdehyde + H2O => Acetate + L-Glutamate 5-semialdehyde  (cytosol)
   Genes: NZ_AP025240_1_1611

14. Glutamate 5-kinase, EC 2.7.2.11
   ATP + L-Glutamate => ADP + L-Glutamate 5-phosphate  (cytosol)
   Genes: NZ_AP025240_1_755

15. Glutamate-5-semialdehyde dehydrogenase, EC 1.2.1.41
   L-Glutamate 5-phosphate + H+ + NADPH => L-Glutamate 5-semialdehyde + NADP+ + Phosphate  (cytosol)
   Genes: NZ_AP025240_1_754

16. Glutamate 5 semialdehyde dehydrogenase, EC 1.2.1.41
   L-Glutamate 5-phosphate + H+ + NADH => L-Glutamate 5-semialdehyde + NAD+ + Phosphate  (cytosol)
   Genes: NZ_AP025240_1_754

17. 2-keto-4-methylthiobutyrate transamination, EC 2.6.1.5, 2.6.1.57
   L-Glutamate + 2-keto-4-methylthiobutyrate => 2-Oxoglutarate + L-Methionine  (cytosol)

18. Putrescine Transaminase, EC 2.6.1.82
   2-Oxoglutarate + Putrescine => 4-Aminobutanal + L-Glutamate  (cytosol)

19. Aminobutyraldehyde dehydrogenase, EC 1.2.1.3
   4-Aminobutanal + H2O + NAD+ => 4-Aminobutanoate + 2 H+ + NADH  (cytosol)

20. Pyrroline-5-carboxylate reductase, EC 1.5.1.2
   1-Pyrroline-5-carboxylate + 2 H+ + NADPH => NADP+ + L-Proline  (cytosol)
   Genes: NZ_AP025240_1_794

21. Proline dehydrogenase, EC 1.5.99.8
   FAD + L-Proline => 1-Pyrroline-5-carboxylate + FADH2 + H+  (cytosol)
   Genes: NZ_AP025240_1_3588

22. Pyrroline-5-carboxylate reductase(nadh), EC 1.5.99.8
   1-Pyrroline-5-carboxylate + 2 H+ + NADH => NAD+ + L-Proline  (cytosol)
   Genes: NZ_AP025240_1_794

23. Adenosylmethionine decarboxylase, EC 4.1.1.50
   S-Adenosyl-L-methionine + H+ => S-Adenosylmethioninamine + CO2  (cytosol)
   Genes: NZ_AP025240_1_611

24. Spermidine synthase, EC 2.5.1.16
   S-Adenosylmethioninamine + Putrescine => 5-Methylthioadenosine + H+ + Spermidine  (cytosol)

25. Methylthioadenosine nucleosidase, EC 3.2.2.9
   5-Methylthioadenosine + H2O => 5-Methylthio-D-ribose + Adenine  (cytosol)
   Genes: NZ_AP025240_1_1064

26. 5  methylthioadenosine phosphorylase, EC 2.4.2.28
   5-Methylthioadenosine + Phosphate => Adenine + 5-Methylthio-5-deoxy-D-ribose 1-phosphate  (cytosol)
   Genes: NZ_AP025240_1_3633

27. 5-methylthioribose-1-phosphate isomerase, EC 5.3.1.23
   5-Methylthio-5-deoxy-D-ribose 1-phosphate <=> 5-Methylthio-5-deoxy-D-ribulose 1-phosphate  (cytosol)

28. 5-Methylthio-5-deoxy-D-ribulose 1-phosphate dehydratase, EC 4.2.1.109
   5-Methylthio-5-deoxy-D-ribulose 1-phosphate => H2O + 2,3-diketo-5-methylthio-1-phosphopentane  (cytosol)

29. 2 3 diketo 5 methylthio 1 phosphopentane degradation reaction
   3 H2O + 2,3-diketo-5-methylthio-1-phosphopentane => Formate + 6 H+ + Phosphate + 2-keto-4-methylthiobutyrate  (cytosol)

30. Aminopeptidase (pro-gly)
   H2O + L-Prolinylglycine => Glycine + L-Proline  (cytosol)
   Genes: NZ_AP025240_1_1914 or NZ_AP025240_1_2365

31. Arginine decarboxylase, EC 4.1.1.19
   L-Arginine + H+ => Agmatine + CO2  (periplasm)
   Genes: NZ_AP025240_1_1461

32. Carbamoyl-phosphate synthase (glutamine-hydrolysing), EC 6.3.5.5
   2 ATP + L-Glutamine + H2O + Bicarbonate => 2 ADP + Carbamoyl phosphate + L-Glutamate + 2 H+ + Phosphate  (cytosol)
   Genes: NZ_AP025240_1_3972 or (NZ_AP025240_1_3972 and NZ_AP025240_1_3973)

33. Succinate-semialdehyde dehydrogenase (NAD), EC 1.2.1.24
   H2O + NAD+ + Succinic semialdehyde => 2 H+ + NADH + Succinate  (cytosol)

34. Succinate-semialdehyde dehydrogenase (NADP), EC 1.2.1.79
   H2O + NADP+ + Succinic semialdehyde => 2 H+ + NADPH + Succinate  (cytosol)

Genes: NZ_AP025240_1_1462, NZ_AP025240_1_1611, NZ_AP025240_1_795, NZ_AP025240_1_611, NZ_AP025240_1_796, NZ_AP025240_1_1914, NZ_AP025240_1_2365, NZ_AP025240_1_1461, NZ_AP025240_1_975, NZ_AP025240_1_797, NZ_AP025240_1_3972, NZ_AP025240_1_3973, NZ_AP025240_1_754, NZ_AP025240_1_755, NZ_AP025240_1_1064, NZ_AP025240_1_3633, NZ_AP025240_1_753, NZ_AP025240_1_3588, NZ_AP025240_1_794